Path2Models BMID000000141718: Valine, leucine and isoleucine biosynthesis
Organism: Rhizobium meliloti (strain 1021)
24 reactions and 44 genes.
The model assigns no subsystems; reactions are grouped by the KEGG pathway of their KEGG reaction, so a group may be only a fragment of its pathway. Arrows are two-way because the pipeline did not curate directions.

1. R03898, EC 4.2.1.35
   H2O + citraconate(2-) ⇌ D-erythro-3-methylmalate(2-)  (intracellular)
   Genes: SMc03795 or SMc03823
   KEGG R03898

2. (2R,3S)-3-methylmalate:NAD+ oxidoreductase, EC 1.1.1.85, 1.1.1.n5
   NADH(2-) + CO(2) + 2-oxobutanoate ⇌ D-erythro-3-methylmalate(2-) + NAD(+)  (intracellular)
   Genes: SMc04405
   KEGG R00994

3. 3-Isopropylmalate:NAD+ oxidoreductase, EC 1.1.1.85
   H(+) + NADH(2-) + (2S)-2-isopropyl-3-oxosuccinate(2-) ⇌ NAD(+) + (2R,3S)-3-isopropylmalate(2-)  (intracellular)
   Genes: SMc04405 or MetaCyc_GJF6_3401_MONOMER
   KEGG R04426

4. 3-Isopropylmalate hydro-lyase, EC 4.2.1.33
   (2R,3S)-3-isopropylmalate(2-) ⇌ 2-isopropylmaleate(2-) + H2O  (intracellular)
   Genes: SMc03795 or SMc03823 or MetaCyc_GJF6_3266_MONOMER or MetaCyc_GJF6_3296_MONOMER
   KEGG R04001

5. 2-Isopropylmalate hydro-lyase, EC 4.2.1.33
   (2S)-2-isopropylmalate(2-) ⇌ 2-isopropylmaleate(2-) + H2O  (intracellular)
   Genes: SMc03795 or SMc03823 or MetaCyc_GJF6_3266_MONOMER or MetaCyc_GJF6_3296_MONOMER
   KEGG R03968

6. L-leucine:NAD+ oxidoreductase (deaminating), EC 1.4.1.9
   H(+) + NADH(2-) + NH4(+) + 4-methyl-2-oxopentanoate ⇌ L-leucine zwitterion + H2O + NAD(+)  (intracellular)
   Genes: SMc00042 or SMc02896
   KEGG R01088

7. L-Leucine:2-oxoglutarate aminotransferase, EC 2.6.1.42, 2.6.1.6, 2.6.1.67
   4-methyl-2-oxopentanoate + L-glutamate ⇌ L-leucine zwitterion + 2-oxoglutarate  (intracellular)
   Genes: SMc00042 or SMc02896 or MetaCyc_GJF6_229_MONOMER or MetaCyc_GJF6_994_MONOMER
   KEGG R01090

8. L-Valine:2-oxoglutarate aminotransferase, EC 2.6.1.42, 2.6.1.6
   3-methyl-2-oxobutanoate + L-glutamate ⇌ L-valine zwitterion + 2-oxoglutarate  (intracellular)
   Genes: SMc00042 or SMc02896 or MetaCyc_GJF6_229_MONOMER or MetaCyc_GJF6_994_MONOMER
   KEGG R01214

9. L-Isoleucine:2-oxoglutarate aminotransferase, EC 2.6.1.42, 2.6.1.67
   2-oxoglutarate + L-isoleucine zwitterion ⇌ (S)-3-methyl-2-oxovalerate + L-glutamate  (intracellular)
   Genes: SMc00042 or SMc02896 or MetaCyc_GJF6_229_MONOMER or MetaCyc_GJF6_994_MONOMER
   KEGG R02199

10. (R)-2,3-Dihydroxy-3-methylpentanoate hydro-lyase, EC 4.2.1.9
   H2O + (S)-3-methyl-2-oxovalerate ⇌ (2R,3R)-2,3-dihydroxy-3-methylpentanoate  (intracellular)
   Genes: SM_b20115 or SM_b20890 or SMa0235 or SMc00884 or SMc04045 or SMc04144 or MetaCyc_GJF6_3548_MONOMER or MetaCyc_GJF6_4617_MONOMER or MetaCyc_GJF6_114_MONOMER or MetaCyc_GJF6_841_MONOMER or MetaCyc_GJF6_2897_MONOMER or MetaCyc_GJF6_5134_MONOMER
   KEGG R05070

11. (R)-2,3-Dihydroxy-3-methylpentanoate:NADP+ oxidoreductase (isomerizing), EC 1.1.1.86
   H(+) + (R)-3-hydroxy-3-methyl-2-oxopentanoate + NADPH ⇌ (2R,3R)-2,3-dihydroxy-3-methylpentanoate + NADP(+)  (intracellular)
   Genes: SMc04346
   KEGG R05068

12. (R)-2,3-Dihydroxy-3-methylbutanoate:NADP+ oxidoreductase (isomerizing), EC 1.1.1.86
   H(+) + 3-hydroxy-3-methyl-2-oxobutanoate + NADPH ⇌ NADP(+) + 2,3-dihydroxy-3-methylbutanoate  (intracellular)
   Genes: SMc04346
   KEGG R04440

13. 2,3-Dihydroxy-3-methylbutanoate hydro-lyase, EC 4.2.1.9
   2,3-dihydroxy-3-methylbutanoate ⇌ H2O + 3-methyl-2-oxobutanoate  (intracellular)
   Genes: SM_b20115 or SM_b20890 or SMa0235 or SMc00884 or SMc04045 or SMc04144 or MetaCyc_GJF6_3548_MONOMER or MetaCyc_GJF6_4617_MONOMER or MetaCyc_GJF6_114_MONOMER or MetaCyc_GJF6_841_MONOMER or MetaCyc_GJF6_2897_MONOMER or MetaCyc_GJF6_5134_MONOMER
   KEGG R01209, R04441

14. acetyl-CoA:3-methyl-2-oxobutanoate C-acetyltransferase (thioester-hydrolysing, carboxymethyl-forming), EC 2.3.3.13, 4.1.3.12
   H2O + acetyl-CoA(4-) + 3-methyl-2-oxobutanoate ⇌ H(+) + CoA + (2S)-2-isopropylmalate(2-)  (intracellular)
   Genes: SMc02546 or SMc02717 or MetaCyc_GJF6_2434_MONOMER
   KEGG R01213

15. L-Valine:pyruvate aminotransferase, EC 2.6.1.66
   3-methyl-2-oxobutanoate + L-alanine zwitterion ⇌ L-valine zwitterion + pyruvate  (intracellular)
   Genes: SMc00042 or SMc02896
   KEGG R01215

16. pyruvate:2-oxobutanoate acetaldehydetransferase (decarboxylating), EC 2.2.1.6, 4.1.3.18
   H(+) + 2-oxobutanoate + pyruvate ⇌ (S)-2-hydroxy-2-ethyl-3-oxobutanoate + CO(2)  (intracellular)
   Genes: SMa0958 or SMa2211 or SMc01430 or SMc01431 or SMc02263 or SMc04455 or MetaCyc_GJF6_5528_MONOMER or MetaCyc_GJF6_2165_MONOMER or MetaCyc_GJF6_2164_MONOMER or MetaCyc_GJF6_2259_MONOMER or MetaCyc_GJF6_6197_MONOMER
   KEGG R08648

17. (S)-2-Aceto-2-hydroxybutanoate:NADP+ oxidoreductase (isomerizing), EC 1.1.1.86, 5.4.99.3
   (S)-2-hydroxy-2-ethyl-3-oxobutanoate ⇌ (R)-3-hydroxy-3-methyl-2-oxopentanoate  (intracellular)
   Genes: SMc04346
   KEGG R05069

18. pyruvate:pyruvate acetaldehydetransferase (decarboxylating), EC 2.2.1.6, 4.1.3.18
   H(+) + 2 pyruvate ⇌ CO(2) + 2-acetyllactate  (intracellular)
   Genes: SMa0958 or SMa2211 or SMc01430 or SMc01431 or SMc02263 or SMc04455 or MetaCyc_GJF6_5528_MONOMER or MetaCyc_GJF6_2165_MONOMER or MetaCyc_GJF6_2164_MONOMER or MetaCyc_GJF6_2259_MONOMER or MetaCyc_GJF6_6197_MONOMER
   KEGG R00006, R00226

19. 2-Acetolactate methylmutase, EC 1.1.1.86, 5.4.99.3
   3-hydroxy-3-methyl-2-oxobutanoate ⇌ 2-acetyllactate  (intracellular)
   Genes: SMc04346
   KEGG R03052, R05071

20. R01652, EC 1.1.1.85
   H(+) + (2S)-2-isopropyl-3-oxosuccinate(2-) ⇌ CO(2) + 4-methyl-2-oxopentanoate  (intracellular)
   Genes: SMc04405
   KEGG R01652

21. L-Valine:NAD+ oxidoreductase(deaminating), EC 1.4.1.23, 1.4.1.9
   H(+) + NADH(2-) + NH4(+) + 3-methyl-2-oxobutanoate ⇌ L-valine zwitterion + H2O + NAD(+)  (intracellular)
   Genes: SMc00042 or SMc02896
   KEGG R01434

22. L-Isoleucine:NAD+ oxidoreductase(deaminating), EC 1.4.1.9
   H2O + L-isoleucine zwitterion + NAD(+) ⇌ H(+) + NADH(2-) + NH4(+) + (S)-3-methyl-2-oxovalerate  (intracellular)
   Genes: SMc00042 or SMc02896
   KEGG R02196

23. L-threonine ammonia-lyase (2-oxobutanoate-forming), EC 4.3.1.19
   NH4(+) + 2-oxobutanoate ⇌ L-threonine zwitterion  (intracellular)
   Genes: SM_b20432 or SMa1872 or SMc00936 or MetaCyc_GJF6_6034_MONOMER or MetaCyc_GJF6_1443_MONOMER or MetaCyc_GJF6_3852_MONOMER or MetaCyc_GJF6_1668_MONOMER
   KEGG R00996

24. (R)-2-Methylmalate hydro-lyase, EC 4.2.1.35
   H2O + citraconate(2-) ⇌ D-citramalate(2-)  (intracellular)
   Genes: SMc03795 or SMc03823
   KEGG R03896